A KEGG organism pathway
Organism: Streptomyces sp. CMC78 (Prokaryotes > Bacteria > Actinomycetota > Streptomyces)
The steps and any description are KEGG's general ones. This genome's genes are matched to them by orthology.
Only part of this genome's gene assignments is listed here.

## Reaction sequence 1 (genes listed for only part of it)
1. D-Glyceraldehyde 3-phosphate + Pyruvate <=> 1-Deoxy-D-xylulose 5-phosphate. Pyruvate + D-Glyceraldehyde 3-phosphate <=> 1-Deoxy-D-xylulose 5-phosphate + CO2 (R05636, EC 2.2.1.7). Catalysed by 1-deoxy-D-xylulose-5-phosphate synthase: dxs (SCMC78_12850).
2. 1-Deoxy-D-xylulose 5-phosphate => 2-C-Methyl-D-erythritol 4-phosphate. 2-C-Methyl-D-erythritol 4-phosphate + NADP+ <=> 1-Deoxy-D-xylulose 5-phosphate + NADPH + H+ (R05688, EC 1.1.1.267). Catalysed by 1-deoxy-D-xylulose-5-phosphate reductoisomerase: dxr (SCMC78_16130).
3. 2-C-Methyl-D-erythritol 4-phosphate => 4-(Cytidine 5'-diphospho)-2-C-methyl-D-erythritol. Reaction R05633.
4. 4-(Cytidine 5'-diphospho)-2-C-methyl-D-erythritol => 2-Phospho-4-(cytidine 5'-diphospho)-2-C-methyl-D-erythritol. 4-(Cytidine 5'-diphospho)-2-C-methyl-D-erythritol + ATP <=> 2-Phospho-4-(cytidine 5'-diphospho)-2-C-methyl-D-erythritol + ADP (R05634, EC 2.7.1.148). Catalysed by 4-diphosphocytidyl-2-C-methyl-D-erythritol kinase: SCMC78_44850.
5. 2-Phospho-4-(cytidine 5'-diphospho)-2-C-methyl-D-erythritol => 2-C-Methyl-D-erythritol 2,4-cyclodiphosphate. 2-Phospho-4-(cytidine 5'-diphospho)-2-C-methyl-D-erythritol <=> 2-C-Methyl-D-erythritol 2,4-cyclodiphosphate + CMP (R05637, EC 4.6.1.12). Catalysed by 2-C-methyl-D-erythritol 2,4-cyclodiphosphate synthase: ispF (SCMC78_40270).
6. 2-C-Methyl-D-erythritol 2,4-cyclodiphosphate => 1-Hydroxy-2-methyl-2-butenyl 4-diphosphate. 2-C-Methyl-D-erythritol 2,4-cyclodiphosphate + 2 Reduced ferredoxin <=> 1-Hydroxy-2-methyl-2-butenyl 4-diphosphate + H2O + 2 Oxidized ferredoxin (R08689, EC 1.17.7.1). Catalysed by (E)-4-hydroxy-3-methylbut-2-enyl-diphosphate synthase: ispG (SCMC78_16110). Alternatively: 1-Hydroxy-2-methyl-2-butenyl 4-diphosphate + H2O + Oxidized flavodoxin <=> 2-C-Methyl-D-erythritol 2,4-cyclodiphosphate + Reduced flavodoxin (R10859, EC 1.17.7.3). Catalysed by (E)-4-hydroxy-3-methylbut-2-enyl-diphosphate synthase: ispG.
7. 1-Hydroxy-2-methyl-2-butenyl 4-diphosphate => Isopentenyl diphosphate. Reaction R05884.
8. Isopentenyl diphosphate <=> Dimethylallyl diphosphate (R01123, EC 5.3.3.2). Catalysed by isopentenyl-diphosphate Delta-isomerase: idi (SCMC78_06790).

## Reaction sequence 2
1. Dimethylallyl diphosphate + Isopentenyl diphosphate => Geranyl diphosphate. Dimethylallyl diphosphate + Isopentenyl diphosphate <=> Diphosphate + Geranyl diphosphate (R01658, EC 2.5.1.1). Catalysed by geranylgeranyl diphosphate synthase, type I: SCMC78_06640.
2. Geranyl diphosphate + Isopentenyl diphosphate => trans,trans-Farnesyl diphosphate. Geranyl diphosphate + Isopentenyl diphosphate <=> Diphosphate + trans,trans-Farnesyl diphosphate (R02003, EC 2.5.1.10). Catalysed by geranylgeranyl diphosphate synthase, type I: SCMC78_06640.
3. trans,trans-Farnesyl diphosphate + Isopentenyl diphosphate => Geranylgeranyl diphosphate. trans,trans-Farnesyl diphosphate + Isopentenyl diphosphate <=> Diphosphate + Geranylgeranyl diphosphate (R02061, EC 2.5.1.29). Catalysed by geranylgeranyl diphosphate synthase, type I: SCMC78_06640.

## Further reactions
  Acetyl-CoA <=> Acetoacetyl-CoA. 2 Acetyl-CoA <=> CoA + Acetoacetyl-CoA (R00238, EC 2.3.1.9). Catalysed by acetyl-CoA C-acetyltransferase: SCMC78_06990, SCMC78_11530.
  trans,trans-Farnesyl diphosphate => di-trans,poly-cis-Undecaprenyl diphosphate. trans,trans-Farnesyl diphosphate + 8 Isopentenyl diphosphate <=> di-trans,poly-cis-Undecaprenyl diphosphate + 8 Diphosphate (R06447, EC 2.5.1.31). Catalysed by undecaprenyl diphosphate synthase: SCMC78_52080.

The pathway described above: Terpenoid backbone biosynthesis - Streptomyces sp. CMC78
KEGG pathway stcm00900
Class: Metabolism > Metabolism of terpenoids and polyketides

Terpenoids, also known as isoprenoids, are a large class of natural products consisting of isoprene (C5) units. There are two biosynthetic pathways, the mevalonate pathway and the non-mevalonate pathway or the MEP/DOXP pathway, for the terpenoid building blocks: isopentenyl diphosphate (IPP) and dimethylallyl diphosphate (DMAPP). The action of prenyltransferases then generates higher-order building blocks: geranyl diphosphate (GPP), farsenyl diphosphate (FPP), and geranylgeranyl diphosphate (GGPP), which are the precursors of monoterpenoids (C10), sesquiterpenoids (C15), and diterpenoids (C20), respectively. Condensation of these building blocks gives rise to the precursors of sterols (C30) and carotenoids (C40). The MEP/DOXP pathway is absent in higher animals and fungi, but in green plants the MEP/DOXP and mevalonate pathways co-exist in separate cellular compartments. The MEP/DOXP pathway, operating in the plastids, is responsible for the formation of essential oil monoterpenes and linalyl acetate, some sesquiterpenes, diterpenes, and carotenoids and phytol. The mevalonate pathway, operating in the cytosol, gives rise to triterpenes, sterols, and most sesquiterpenes.

## Modules complete in this genome
  C10-C20 isoprenoid biosynthesis, bacteria (M00364)
  C10-C20 isoprenoid biosynthesis, archaea (M00365)
  C5 isoprenoid biosynthesis, non-mevalonate pathway (M00096)
